Organism: Homo sapiens
Category: Metabolite Pathway / Metabolic

Description
A triglyceride (TG, triacylglycerol, TAG, or triacylglyceride) is an ester derived from glycerol and three fatty acids. Triglycerides are the main constituents of body fat in humans and other animals, as well as vegetable fat. They are also present in the blood to enable the bidirectional transference of adipose fat and blood glucose from the liver, and are a major component of human skin oils. (Wikipedia) De novo biosynthesis of triglycerides is also known as the phosphatidic acid pathway, and it is mainly associated with the liver and adipose tissue. All membrane-localized enzymes are coloured dark green in the image. First, dihydroxyacetone phosphate (or glycerone phosphate) from glycolysis is used by the cytosolic enzyme glycerol-3-phosphate dehydrogenase [NAD(+)] to synthesize sn-glycerol 3-phosphate. Second, the mitochondrial outer membrane enzyme glycerol-3-phosphate acyltransferase esterifies an acyl-group to the sn-1 position of sn-glycerol 3-phosphate to form 1-acyl-sn-glycerol 3-phosphate (lysophosphatidic acid or LPA). The next three steps are localized to the endoplasmic reticulum membrane. The enzyme 1-acyl-sn-glycerol-3-phosphate acyltransferase converts LPA into phosphatidic acid (1,2-diacyl-sn-glycerol 3-phosphate) by esterifying an acyl-group to the sn-2 position of the glycerol backbone. Next, magnesium-dependent phosphatidate phosphatase catalyzes the conversion of phosphatidic acid into diacylglycerol. Last, the enzyme diacylglycerol O-acyltransferase synthesizes triacylglycerol from diacylglycerol and a fatty acyl-CoA.

Proteins
Glycerol-3-phosphate acyltransferase 1, mitochondrial (GPAM, Q9HCL2); Glycerol-3-phosphate dehydrogenase [NAD(+)], cytoplasmic (GPD1, P21695); 1-acyl-sn-glycerol-3-phosphate acyltransferase alpha (AGPAT1, Q99943); Diacylglycerol O-acyltransferase 1 (DGAT1, O75907); Phosphatidate phosphatase LPIN1 (LPIN1, Q14693)

Metabolites
Coenzyme A; DG(18:1(11Z)/22:1(13Z)/0:0); Dihydroxyacetone phosphate; Erucoyl-CoA; Glycerol 3-phosphate; Hydrogen Ion; LPA(18:1(11Z)/0:0); NAD; NADH; PA(18:1(11Z)/22:1(13Z)); Phosphate; Stearidonoyl-CoA; TG(18:1(11Z)/22:1(13Z)/18:4(6Z,9Z,12Z,15Z)); Water; cis-Vaccenoyl-CoA

Reactions
1. NADH + Dihydroxyacetone phosphate + Hydrogen Ion => NAD + Glycerol 3-phosphate; enzyme: Glycerol-3-phosphate dehydrogenase [NAD(+)], cytoplasmic (GPD1)
2. Glycerol 3-phosphate + cis-Vaccenoyl-CoA => Coenzyme A + LPA(18:1(11Z)/0:0); enzyme: Glycerol-3-phosphate acyltransferase 1, mitochondrial (GPAM)
3. LPA(18:1(11Z)/0:0) + Erucoyl-CoA => Coenzyme A + PA(18:1(11Z)/22:1(13Z)); enzyme: 1-acyl-sn-glycerol-3-phosphate acyltransferase alpha (AGPAT1)
4. Water + PA(18:1(11Z)/22:1(13Z)) => DG(18:1(11Z)/22:1(13Z)/0:0) + Phosphate; enzyme: Phosphatidate phosphatase LPIN1 (LPIN1)
5. DG(18:1(11Z)/22:1(13Z)/0:0) + Stearidonoyl-CoA => Coenzyme A + TG(18:1(11Z)/22:1(13Z)/18:4(6Z,9Z,12Z,15Z)); enzyme: Diacylglycerol O-acyltransferase 1 (DGAT1)

Linked pathways
Glycolysis via Dihydroxyacetone phosphate

References
PMID 18238778, PMID 21873652, PMID 16214399, PMID 8944226, PMID 24549054, PMID 7772607, PMID 14702039, PMID 17974005

Pathway: De Novo Triacylglycerol Biosynthesis TG(18:1(11Z)/22:1(13Z)/18:4(6Z,9Z,12Z,15Z)) (SMP0021898, PW022773)